One subsystem of SRR9220797.asm1 (Gibbons-Lab/2021_microbiome_course_data), a genome-scale metabolic model of an organism or community that the file does not name: 5 reactions and 3 genes.
The model file names no subsystems; reactions are grouped by the subsystem or pathway that their identifiers have in BiGG, VMH, KEGG or MetaCyc, so a group may be only a fragment of its pathway.

- L 2 Aminoadipate 6 semialdehyde + H2O + Nicotinamide adenine dinucleotide -> L 2 Aminoadipate + 2 H+ + Nicotinamide adenine dinucleotide - reduced in the cytosol. L-aminoadipate-semialdehyde dehydrogenase (NADH) (EC 1.2.1.31), no gene assigned.
- 2 Oxoadipate + L-Glutamate <-> L 2 Aminoadipate + 2-Oxoglutarate in the cytosol. 2 aminoadipate transaminase (EC 2.6.1.39), encoded by k141_10_12 or k141_21_129.
- ATP + Coenzyme A + Glutarate -> ADP + Glutaryl-CoA mitochondria + Phosphate in the cytosol. Glutaryl-CoA synthetase (EC 6.2.1.6), encoded by k141_21_100.
- S-Glutaryldihydrolipoamide + Coenzyme A <-> Dihydrolipoamide + Glutaryl-CoA mitochondria in the cytosol. Glutaryl CoAdihydrolipoamide S succinyltransferase (EC 2.3.1.61), no gene assigned.
- 2 Oxoadipate + H+ + Lipoamide -> S-Glutaryldihydrolipoamide + CO2 in the cytosol. 2 Oxoadipatelipoamde 2 oxidoreductase decarboxylating and acceptor succinylating (EC 1.2.4.2), no gene assigned.

Subsystem: Lysine metabolism